Pathway: Ascorbate and aldarate metabolism - Microbacterium sp. Clip185
KEGG pathway mcli00053
Organism: Microbacterium sp. Clip185 (Prokaryotes > Bacteria > Actinomycetota > Microbacterium)
Genes are placed on KEGG's reference pathway by orthology. The organism may not use every step.
Only part of this genome's gene assignments is listed here.
Class: Metabolism > Carbohydrate metabolism

Reactions
* beta-D-Glucuronoside => D-Glucuronate. H2O + beta-D-Glucuronoside <=> D-Glucuronate + Alcohol (R01478, EC 3.2.1.31). Catalysed by beta-glucuronidase: uidA (PQV94_02650).
